lane122s000601_bin.1.o (franciscozorrilla/soil_auxo): Membrane Lipid Metabolism
Organism: an organism or community that the file does not name
26 reactions and 8 genes.
The model file names no subsystems; reactions are grouped by the subsystem or pathway that their identifiers have in BiGG, VMH, KEGG or MetaCyc, so a group may be only a fragment of its pathway.

reaction | equation | compartment | EC | gene rule | PMID
ACACT1r: Acetyl-CoA C-acetyltransferase | 2 Acetyl-CoA <=> Acetoacetyl-CoA + CoA | cytosol | 2.3.1.9 | k141_582298_flag_1_multi_4_0000_len_3271_1 | -
HACD1: 3-hydroxyacyl-CoA dehydrogenase (acetoacetyl-CoA) | Acetoacetyl-CoA + H+ + NADH <=> (S)-3-Hydroxybutanoyl-CoA + NAD+ | cytosol | 1.1.1.35 | k141_31654_flag_1_multi_4_0000_len_2260_2 | -
ACACT2r: Acetyl-CoA C-acyltransferase (butanoyl-CoA) (r) | Acetyl-CoA + Butanoyl-CoA <=> 3-Oxohexanoyl-CoA + CoA | cytosol | 2.3.1.16, 2.3.1.9 | - | -
HACD2: 3-hydroxyacyl-CoA dehydrogenase (3-oxohexanoyl-CoA) | 3-Oxohexanoyl-CoA + H+ + NADH <=> (S)-3-Hydroxyhexanoyl-CoA + NAD+ | cytosol | 1.1.1.211, 1.1.1.35 | k141_31654_flag_1_multi_4_0000_len_2260_2 | -
ECOAH2: 3-hydroxyacyl-CoA dehydratase (3-hydroxyhexanoyl-CoA) | (S)-3-Hydroxyhexanoyl-CoA <=> H2O + Trans-Hex-2-enoyl-CoA | cytosol | 4.2.1.17, 4.2.1.74 | - | -
ACOAD2f: Acyl-CoA dehydrogenase (hexanoyl-CoA) | FAD + Hexanoyl-CoA (n-C6:0CoA) <=> FADH2 + Trans-Hex-2-enoyl-CoA | cytosol | 1.3.99.3 | k141_279173_flag_1_multi_2_0000_len_2650_1 or k141_451777_flag_1_multi_3_0000_len_2371_1 or k141_580898_flag_1_multi_3_0000_len_3267_4 | -
ACCOAC: Acetyl-CoA carboxylase | Acetyl-CoA + ATP + Bicarbonate => ADP + H+ + Malonyl CoA + Phosphate | cytosol | 6.4.1.2 | k141_366053_flag_1_multi_4_0000_len_4951_1 | -
MCOATA: Malonyl-CoA-ACP transacylase | Acyl carrier protein + Malonyl CoA <=> CoA + Malonyl-[acyl-carrier protein] | cytosol | 2.3.1.-, 2.3.1.0, 2.3.1.39, 2.3.1.85, 2.3.1.86 | k141_574282_flag_1_multi_4_0000_len_5380_8 or (k141_574282_flag_1_multi_4_0000_len_5380_6 and k141_574282_flag_1_multi_4_0000_len_5380_8) | -
ACOAD1f: Acyl-CoA dehydrogenase (butanoyl-CoA) | Butanoyl-CoA + FAD => Crotonoyl-CoA + FADH2 | cytosol | 1.3.3.6, 1.3.8.1, 1.3.8.7, 1.3.99.-, 1.3.99.3 | k141_279173_flag_1_multi_2_0000_len_2650_1 or k141_451777_flag_1_multi_3_0000_len_2371_1 or k141_580898_flag_1_multi_3_0000_len_3267_4 | -
ACOAD3f: Acyl-CoA dehydrogenase (octanoyl-CoA) | FAD + Octanoyl-CoA (n-C8:0CoA) <=> FADH2 + Trans-Oct-2-enoyl-CoA | cytosol | 1.3.3.6, 1.3.8.7, 1.3.8.8, 1.3.99.-, 1.3.99.3 | k141_279173_flag_1_multi_2_0000_len_2650_1 or k141_451777_flag_1_multi_3_0000_len_2371_1 or k141_580898_flag_1_multi_3_0000_len_3267_4 | -
ACOAD4f: Acyl-CoA dehydrogenase (decanoyl-CoA) | Decanoyl-CoA (n-C10:0CoA) + FAD <=> Trans-Dec-2-enoyl-CoA + FADH2 | cytosol | 1.3.99.3 | k141_279173_flag_1_multi_2_0000_len_2650_1 or k141_451777_flag_1_multi_3_0000_len_2371_1 or k141_580898_flag_1_multi_3_0000_len_3267_4 | -
ACOAD5f: Acyl-CoA dehydrogenase (dodecanoyl-CoA) | Dodecanoyl-CoA (n-C12:0CoA) + FAD <=> Trans-Dodec-2-enoyl-CoA + FADH2 | cytosol | 1.3.3.6, 1.3.8.7, 1.3.8.8, 1.3.99.-, 1.3.99.3 | k141_279173_flag_1_multi_2_0000_len_2650_1 or k141_451777_flag_1_multi_3_0000_len_2371_1 or k141_580898_flag_1_multi_3_0000_len_3267_4 | -
ECOAH5: 3-hydroxyacyl-CoA dehydratase (3-hydroxydodecanoyl-CoA) | (S)-3-Hydroxydodecanoyl-CoA <=> Trans-Dodec-2-enoyl-CoA + H2O | cytosol | 4.2.1.17, 4.2.1.74 | - | -
ACOAD6f: Acyl-CoA dehydrogenase (tetradecanoyl-CoA) | FAD + Tetradecanoyl-CoA (n-C14:0CoA) <=> FADH2 + Trans-Tetradec-2-enoyl-CoA | cytosol | 1.3.3.6, 1.3.8.7, 1.3.8.8, 1.3.8.9, 1.3.99.-, 1.3.99.3 | k141_279173_flag_1_multi_2_0000_len_2650_1 or k141_451777_flag_1_multi_3_0000_len_2371_1 or k141_580898_flag_1_multi_3_0000_len_3267_4 | -
CTECOAI6: 3-cis-2-trans-enoyl-CoA isomerase | Tetradecenoyl-CoA (n-C14:1CoA) <=> Trans-Tetradec-2-enoyl-CoA | cytosol | 5.3.3.8 | - | -
ACOAD7f: Acyl-CoA dehydrogenase (hexadecanoyl-CoA) | FAD + Palmitoyl-CoA (n-C16:0CoA) <=> FADH2 + Trans-Hexadec-2-enoyl-CoA | cytosol | 1.3.3.6, 1.3.8.7, 1.3.8.8, 1.3.8.9, 1.3.99.-, 1.3.99.3 | k141_279173_flag_1_multi_2_0000_len_2650_1 or k141_451777_flag_1_multi_3_0000_len_2371_1 or k141_580898_flag_1_multi_3_0000_len_3267_4 | -
ACOAD8f: Acyl-CoA dehydrogenase (octadecanoyl-CoA) | FAD + Stearoyl-CoA (n-C18:0CoA) <=> FADH2 + Trans-Octadec-2-enoyl-CoA | cytosol | - | k141_279173_flag_1_multi_2_0000_len_2650_1 or k141_451777_flag_1_multi_3_0000_len_2371_1 or k141_580898_flag_1_multi_3_0000_len_3267_4 | -
HACD3: 3-hydroxyacyl-CoA dehydrogenase (3-oxooctanoyl-CoA) | 3-Oxooctanoyl-CoA + H+ + NADH <=> (S)-3-Hydroxyoctanoyl-CoA + NAD+ | cytosol | 1.1.1.211, 1.1.1.35 | k141_31654_flag_1_multi_4_0000_len_2260_2 | -
HACD4: 3-hydroxyacyl-CoA dehydrogenase (3-oxodecanoyl-CoA) | 3-Oxodecanoyl-CoA + H+ + NADH <=> (S)-3-Hydroxydecanoyl-CoA + NAD+ | cytosol | 1.1.1.211, 1.1.1.35 | k141_31654_flag_1_multi_4_0000_len_2260_2 | -
HACD5: 3-hydroxyacyl-CoA dehydrogenase (3-oxododecanoyl-CoA) | 3-Oxododecanoyl-CoA + H+ + NADH <=> (S)-3-Hydroxydodecanoyl-CoA + NAD+ | cytosol | 1.1.1.211, 1.1.1.35 | k141_31654_flag_1_multi_4_0000_len_2260_2 | -
HACD6: 3-hydroxyacyl-CoA dehydrogenase (3-oxotetradecanoyl-CoA) | 3-Oxotetradecanoyl-CoA + H+ + NADH <=> (S)-3-Hydroxytetradecanoyl-CoA + NAD+ | cytosol | 1.1.1.211, 1.1.1.35 | k141_31654_flag_1_multi_4_0000_len_2260_2 | -
HACD7: 3-hydroxyacyl-CoA dehydrogenase (3-oxohexadecanoyl-CoA) | 3-Oxohexadecanoyl-CoA + H+ + NADH <=> (S)-3-Hydroxyhexadecanoyl-CoA + NAD+ | cytosol | 1.1.1.211, 1.1.1.35 | k141_31654_flag_1_multi_4_0000_len_2260_2 | -
HACD8: 3-hydroxyacyl-CoA dehydrogenase (3-oxooctadecanoyl-CoA), peroxisomal | 3-Oxooctadecanoyl-CoA + H+ + NADH <=> (S)-3-Hydroxyoctadecanoyl-CoA + NAD+ | cytosol | 1.1.1.35 | k141_31654_flag_1_multi_4_0000_len_2260_2 | -
VCACT: Acetyl-CoA C-acyltransferase (3-oxovaleryl-CoA) | Acetyl-CoA + Propanoyl-CoA <=> 3-Ocopentanoyl-CoA + CoA | cytosol | - | - | -
HVCD: 3-hydroxyacyl-CoA dehydrogenase (3-hydroxyacyl-CoA dehydrogenase (3-oxovaleryl-CoA)) | 3-Ocopentanoyl-CoA + H+ + NADH <=> 3-Hydroxypentoyl-CoA + NAD+ | cytosol | - | k141_31654_flag_1_multi_4_0000_len_2260_2 | -
VECOAH: 3-hydroxyacyl-CoA dehydratase (3-hydroxypentanoyl-CoA) | 3-Hydroxypentoyl-CoA <=> H2O + Pent-2-enoyl-CoA | cytosol | - | - | -

Genes: k141_582298_flag_1_multi_4_0000_len_3271_1, k141_366053_flag_1_multi_4_0000_len_4951_1, k141_279173_flag_1_multi_2_0000_len_2650_1, k141_451777_flag_1_multi_3_0000_len_2371_1, k141_580898_flag_1_multi_3_0000_len_3267_4, k141_31654_flag_1_multi_4_0000_len_2260_2, k141_574282_flag_1_multi_4_0000_len_5380_8, k141_574282_flag_1_multi_4_0000_len_5380_6